SRR9206100.asm1 (Gibbons-Lab/2021_microbiome_course_data): Cofactor and Prosthetic Group Biosynthesis
Organism: an organism or community that the file does not name
98 reactions and 81 genes.
The model file names no subsystems; reactions are grouped by the subsystem or pathway that their identifiers have in BiGG, VMH, KEGG or MetaCyc, so a group may be only a fragment of its pathway.

- 4-amino-4-deoxychorismate → 4-Aminobenzoate + H+ + Pyruvate in the cytosol. 4-aminobenzoate synthase (EC 4.1.3.38), encoded by k141_123_14 or k141_22_5.
- 4-Aminobenzoate + 6-hydroxymethyl-dihydropterin pyrophosphate → Dihydropteroate + Diphosphate in the cytosol. Dihydropteroate synthase (EC 2.5.1.15), encoded by k141_57_29.
- ATP + Dihydropteroate + L-Glutamate → ADP + 7,8-Dihydrofolate + H+ + Phosphate in the cytosol. Dihydrofolate synthase (EC 6.3.2.12, 6.3.2.17), encoded by k141_135_30.
- 7,8-Dihydrofolate + H+ + NADPH ⇌ NADP+ + 5,6,7,8-Tetrahydrofolate in the cytosol. Dihydrofolate reductase (EC 1.5.1.3), encoded by k141_17_55 or k141_17_67 or k141_57_29 or k141_59_116.
- Glyceraldehyde 3-phosphate + H+ + Pyruvate → CO2 + 1-deoxy-D-xylulose 5-phosphate in the cytosol. 1-deoxy-D-xylulose 5-phosphate synthase (EC 2.2.1.7), encoded by k141_73_59.
- 1-deoxy-D-xylulose 5-phosphate + H+ + NADPH → 2-C-methyl-D-erythritol 4-phosphate + NADP+ in the cytosol. 1-deoxy-D-xylulose reductoisomerase (EC 1.1.1.267), encoded by k141_57_14.
- 2-C-methyl-D-erythritol 4-phosphate + CTP + H+ → 4-(cytidine 5'-diphospho)-2-C-methyl-D-erythritol + Diphosphate in the cytosol. 2-C-methyl-D-erythritol 4-phosphate cytidylyltransferase (EC 2.7.7.60), encoded by k141_42_78.
- 4-(cytidine 5'-diphospho)-2-C-methyl-D-erythritol + ATP → 2-phospho-4-(cytidine 5'-diphospho)-2-C-methyl-D-erythritol + ADP + H+ in the cytosol. 4-(cytidine 5'-diphospho)-2-C-methyl-D-erythritol kinase (EC 2.7.1.148), encoded by k141_42_57.
- 2-phospho-4-(cytidine 5'-diphospho)-2-C-methyl-D-erythritol → 2-C-methyl-D-erythritol 2,4-cyclodiphosphate + CMP in the cytosol. 2-C-methyl-D-erythritol 2,4-cyclodiphosphate synthase (EC 4.6.1.12), encoded by k141_22_57.
- 2-C-methyl-D-erythritol 2,4-cyclodiphosphate + NADH → 1-hydroxy-2-methyl-2-(E)-butenyl 4-diphosphate + H2O + NAD+ in the cytosol. 2C-methyl-D-erythritol 2,4 cyclodiphosphate dehydratase, encoded by k141_73_26.
- 1-hydroxy-2-methyl-2-(E)-butenyl 4-diphosphate + H+ + NADH → Dimethylallyl diphosphate + H2O + NAD+ in the cytosol. 1-hydroxy-2-methyl-2-(E)-butenyl 4-diphosphate reductase (dmpp) (EC 1.17.1.2), encoded by k141_110_87 or k141_135_43.
- Dimethylallyl diphosphate + Isopentenyl diphosphate → Geranyl diphosphate + Diphosphate in the cytosol. Dimethylallyltranstransferase (EC 2.5.1.1), encoded by k141_16_91 or k141_73_17.
- Geranyl diphosphate + Isopentenyl diphosphate → Farnesyl diphosphate + Diphosphate in the cytosol. Geranyltranstransferase (EC 2.5.1.10), encoded by k141_127_12 or k141_16_91 or k141_73_17.
- Farnesyl diphosphate + 5 Isopentenyl diphosphate → All-trans-Octaprenyl diphosphate + 5 Diphosphate in the cytosol. Octaprenyl pyrophosphate synthase (EC 2.5.1.90), encoded by k141_16_91.
- 1,4-Dihydroxy-2-naphthoate + H+ + All-trans-Octaprenyl diphosphate → 2-Demethylmenaquinol 8 + CO2 + Diphosphate in the cytosol. 1,4-dihydroxy-2-naphthoate octaprenyltransferase (EC 2.5.1.74), encoded by k141_16_81 and k141_59_35.
- 2-Demethylmenaquinol 8 + S-Adenosyl-L-methionine → S-Adenosyl-L-homocysteine + H+ + Menaquinol 8 in the cytosol. S-adenosylmethione:2-demthylmenaquinole methyltransferase (menaquinone 8) (EC 2.1.1.163), encoded by k141_16_6.
- 4-Hydroxybenzoate + All-trans-Octaprenyl diphosphate → 3-Octaprenyl-4-hydroxybenzoate + Diphosphate in the cytosol. Hydroxybenzoate octaprenyltransferase (EC 2.5.1.39), encoded by k141_59_35.
- 3-Octaprenyl-4-hydroxybenzoate + H+ → 2-Octaprenylphenol + CO2 in the cytosol. Octaprenyl-hydroxybenzoate decarboxylase (EC 4.1.1.98), encoded by k141_16_81 or k141_42_121.
- 2-Octaprenylphenol + 0.5 O2 → 2-Octaprenyl-6-hydroxyphenol in the cytosol. 2-Octaprenylphenol hydroxylase, no gene assigned.
- Farnesyl diphosphate + 8 Isopentenyl diphosphate + H+ → 8 Diphosphate + Undecaprenyl diphosphate in the cytosol. Undecaprenyl diphosphate synthase (EC 2.5.1.31), encoded by k141_127_12 or (k141_127_12 and k141_16_91).
- 1-hydroxy-2-methyl-2-(E)-butenyl 4-diphosphate + H+ + NADH → H2O + Isopentenyl diphosphate + NAD+ in the cytosol. 1-hydroxy-2-methyl-2-(E)-butenyl 4-diphosphate reductase (ipdp) (EC 1.17.1.2), encoded by k141_110_87 or k141_135_43.
- 1-deoxy-D-xylulose 5-phosphate + NAD+ + O-Phospho-4-hydroxy-L-threonine → CO2 + 2 H2O + H+ + NADH + Pyridoxine 5'-phosphate + Phosphate in the cytosol. Pyridoxine 5'-phosphate synthase, encoded by k141_110_70 or k141_127_14.
- NAD+ + Pyridoxine 5'-phosphate → H+ + NADH + Pyridoxal 5'-phosphate in the cytosol. Pyridoxine 5'-phosphate oxidase (anaerboic, no gene assigned.
- D-Alanine + Pyridoxal 5'-phosphate → Pyridoxamine 5'-phosphate + Pyruvate in the cytosol. D-alanine transaminase, encoded by k141_59_115.
- L-Alanine + Pyridoxal 5'-phosphate → Pyridoxamine 5'-phosphate + Pyruvate in the cytosol. Alanine transaminase, encoded by k141_59_115.
- Glyceraldehyde 3-phosphate + L-Glutamine + D-Ribulose 5-phosphate ⇌ L-Glutamate + 3 H2O + H+ + Phosphate + Pyridoxal 5'-phosphate in the cytosol. Pyridoxal 5-phosphate synthase (EC 4.3.3.6), no gene assigned.
- ATP + L-Glutamate + TRNA (Glu) → AMP + L-Glutamyl-tRNA(Glu) + Diphosphate in the cytosol. Glutamyl-tRNA synthetase (EC 6.1.1.17, 6.1.1.24), encoded by k141_117_11 or k141_24_19.
- L-Glutamyl-tRNA(Glu) + H+ + NADPH → L-Glutamate 1-semialdehyde + NADP+ + TRNA (Glu) in the cytosol. Glutamyl-tRNA reductase (EC 1.2.1.70), no gene assigned.
- L-Glutamate 1-semialdehyde ⇌ 5-Amino-4-oxopentanoate in the cytosol. Glutamate-1-semialdehyde aminotransferase (EC 5.4.3.8), no gene assigned.
- 2 5-Amino-4-oxopentanoate → 2 H2O + H+ + Porphobilinogen in the cytosol. Porphobilinogen synthase (EC 4.2.1.24), no gene assigned.
- L-Glutamate + 2-Oxo-3-hydroxy-4-phosphobutanoate ⇌ 2-Oxoglutarate + O-Phospho-4-hydroxy-L-threonine in the cytosol. O-Phospho-4-hydroxy-L-threonine:2-oxoglutarate aminotransferase (EC 2.6.1.52), encoded by k141_31_85.
- H2O + O-Phospho-4-hydroxy-L-threonine → 4-Hydroxy-L-threonine + Phosphate in the cytosol. 4-Hydroxy-L-threonine synthase (EC 4.2.3.1), encoded by k141_65_13.
- 4-Hydroxy-L-threonine + ATP → ADP + H+ + O-Phospho-4-hydroxy-L-threonine in the cytosol. 4-Hydroxy-L-threonine kinase (EC 2.7.1), no gene assigned.
- ATP + L-Cysteine + 1-deoxy-D-xylulose 5-phosphate + L-Tyrosine → 4-Hydroxy-benzyl alcohol + 4-Methyl-5-(2-phosphoethyl)-thiazole + L-Alanine + AMP + CO2 + H2O + H+ + Diphosphate in the cytosol. Thiazole phosphate synthesis, encoded by k141_132_19 or k141_23_34.
- 2-Methyl-4-amino-5-hydroxymethylpyrimidine diphosphate + 4-Methyl-5-(2-phosphoethyl)-thiazole + H+ → Diphosphate + Thiamin monophosphate in the cytosol. Thiamine-phosphate diphosphorylase (EC 2.5.1.3), no gene assigned.
- ATP + Thiamin monophosphate → ADP + Thiamine diphosphate in the cytosol. Thiamine-phosphate kinase (EC 2.7.4.16), encoded by k141_110_95 or k141_132_18 or k141_23_34.
- H2O + Thiamine diphosphate → H+ + Phosphate + Thiamin monophosphate in the cytosol. Thiamin pyrophosphatase (EC 3.6.1.-, 3.6.1.15), encoded by k141_141_3.
- 2-Demethylmenaquinone 8 + S-Adenosyl-L-methionine → S-Adenosyl-L-homocysteine + H+ + Menaquinone 8 in the cytosol. S-adenosylmethione:2-demethylmenaquinone methyltransferase, encoded by k141_16_6.
- L-Aspartate + Menaquinone 8 → H+ + Iminoaspartate + Menaquinol 8 in the cytosol. L-aspartate oxidase, encoded by k141_101_113 or k141_101_20.
- Dihydroxyacetone phosphate + Iminoaspartate → 2 H2O + Phosphate + Quinolinate in the cytosol. Quinolinate synthase (EC 2.5.1.72), encoded by k141_123_11.
- 2 H+ + 5-Phospho-alpha-D-ribose 1-diphosphate + Quinolinate → CO2 + Nicotinate D-ribonucleotide + Diphosphate in the cytosol. Nicotinate-nucleotide diphosphorylase (carboxylating) (EC 2.4.2.19), encoded by k141_81_113.
- L-Aspartate + H+ → Beta-Alanine + CO2 in the cytosol. Aspartate 1-decarboxylase (EC 4.1.1.11, 4.1.1.15), encoded by k141_38_6 or k141_42_86.
- Beta-Alanine + ATP + (R)-Pantoate → AMP + H+ + (R)-Pantothenate + Diphosphate in the cytosol. Pantothenate synthase (EC 6.3.2.1), encoded by k141_42_85.
- ATP + (R)-Pantothenate → D-4'-Phosphopantothenate + ADP + H+ in the cytosol. Pantothenate kinase (EC 2.7.1.33), encoded by k141_42_133.
- D-4'-Phosphopantothenate + CTP + L-Cysteine → N-((R)-4-Phosphopantothenoyl)-L-cysteine + CMP + H+ + Diphosphate in the cytosol. Phosphopantothenate-cysteine ligase (EC 6.3.2.5), encoded by k141_101_51 or k141_101_82.
- N-((R)-4-Phosphopantothenoyl)-L-cysteine + H+ → CO2 + Pantetheine 4'-phosphate in the cytosol. Phosphopantothenoylcysteine decarboxylase (EC 4.1.1.36), encoded by k141_101_51 or k141_101_82.
- ATP + H+ + Pantetheine 4'-phosphate → Dephospho-CoA + Diphosphate in the cytosol. Pantetheine-phosphate adenylyltransferase (EC 2.7.7.3), encoded by k141_19_35.
- ATP + Dephospho-CoA → ADP + CoA + H+ in the cytosol. Dephospho-CoA kinase (EC 2.7.1.24), encoded by k141_57_30.
- L-Aspartate + Ubiquinone-8 → H+ + Iminoaspartate + Ubiquinol-8 in the cytosol. L-aspartate oxidase, encoded by k141_101_113 or k141_101_20.
- L-Aspartate + Fumarate → H+ + Iminoaspartate + Succinate in the cytosol. L-aspartate oxidase (EC 1.5.99), encoded by k141_101_113 or k141_101_20.
- L-Aspartate + O2 → Hydrogen peroxide + H+ + Iminoaspartate in the cytosol. L-aspartate oxidase (EC 1.4.3.16), encoded by k141_101_113 or k141_101_20.
- D-Ribulose 5-phosphate → 3,4-dihydroxy-2-butanone 4-phosphate + Formate in the cytosol. 3,4-Dihydroxy-2-butanone-4-phosphate synthase (EC 4.1.99.12), encoded by k141_31_70.
- 4-(1-D-Ribitylamino)-5-aminouracil + 3,4-dihydroxy-2-butanone 4-phosphate → 6,7-Dimethyl-8-(1-D-ribityl)lumazine + 2 H2O + Phosphate in the cytosol. Riboflavin synthase (EC 2.5.1.78, 2.5.1.9), encoded by k141_110_39 or k141_42_40 or (k141_110_39 and k141_42_40).
- 2 6,7-Dimethyl-8-(1-D-ribityl)lumazine → 4-(1-D-Ribitylamino)-5-aminouracil + Riboflavin C17H20N4O6 in the cytosol. Riboflavin synthase (EC 2.5.1.9), encoded by k141_110_39 or k141_42_40 or (k141_110_39 and k141_42_40).
- ATP + Riboflavin C17H20N4O6 → ADP + FMN C17H19N4O9P + H+ in the cytosol. Riboflavin kinase (EC 2.7.1.26), encoded by k141_42_89 or k141_59_79.
- ATP + FMN C17H19N4O9P + H+ → FAD + Diphosphate in the cytosol. FMN adenylyltransferase (EC 2.7.7.2), encoded by k141_42_89 or k141_59_79.
- FMN C17H19N4O9P + H+ + NADH → Reduced FMN + NAD+ in the cytosol. FMN reductase (EC 1.5.1.-, 1.5.1.36, 1.5.1.39, 1.5.1.41, 1.5.1.42), encoded by k141_16_1.
- FMN C17H19N4O9P + H+ + NADPH → Reduced FMN + NADP+ in the cytosol. FMN reductase (EC 1.5.1.-, 1.5.1.38, 1.5.1.39), encoded by k141_16_1 or k141_31_38.
- 2,3-dihydroxybenzoylserine + H2O → 2,3-Dihydroxybenzoate + L-Serine in the cytosol. 2 3 dihydroxybenzoylserine hydrolase, no gene assigned.
- 2,3-Dihydro-2,3-dihydroxybenzoate + NAD+ ⇌ 2,3-Dihydroxybenzoate + H+ + NADH in the cytosol. 2,3-dihydro-2,3-dihydroxybenzoate dehydrogenase (EC 1.3.1.28), encoded by k141_57_69 or k141_59_116.
- D-Erythrose 4-phosphate + H2O + NAD+ ⇌ 4-Phospho-D-erythronate + 2 H+ + NADH in the cytosol. Erythrose 4-phosphate dehydrogenase (EC 1.2.1.72), encoded by k141_68_14.
- 4-Phospho-D-erythronate + NAD+ ⇌ H+ + NADH + 2-Oxo-3-hydroxy-4-phosphobutanoate in the cytosol. Erythronate 4-phosphate (4per) dehydrogenase (EC 1.1.1.290), encoded by k141_17_11 or k141_31_43.
- ATP + GDP → AMP + H+ + Guanosine 3',5'-bis(diphosphate) in the cytosol. GDP diphosphokinase (EC 2.7.6.5), encoded by k141_16_61 or k141_66_28.
- H2O + Guanosine 3',5'-bis(diphosphate) → GDP + Diphosphate in the cytosol. Guanosine-3',5'-bis(diphosphate) 3'-diphosphatase (EC 3.1.7.2), encoded by k141_59_43 or k141_66_28.
- Oxidized glutathione + H+ + NADPH ⇌ 2 Reduced glutathione + NADP+ in the cytosol. Glutathione oxidoreductase (EC 1.8.1.7), encoded by k141_42_147.
- Reduced glutathione + H2O → Cys Gly + L-Glutamate in the periplasm. Glutathione hydralase (periplasmic) (EC 3.4.19.13), no gene assigned.
- GTP + H2O → 2-Amino-4-hydroxy-6-(erythro-1,2,3-trihydroxypropyl)dihydropteridine triphosphate + Formate + H+ in the cytosol. GTP cyclohydrolase I (EC 3.5.4.16), encoded by k141_141_2.
- 2-Amino-4-hydroxy-6-(erythro-1,2,3-trihydroxypropyl)dihydropteridine triphosphate + H2O → Dihydroneopterin monophosphate + H+ + Diphosphate in the cytosol. Dihydroneopterin triphosphate pyrophosphatase (EC 3.6.1.67), encoded by k141_107_31 or k141_127_33 or k141_59_11.
- Dihydroneopterin monophosphate + H2O → Dihydroneopterin + Phosphate in the cytosol. Dihydroneopterin monophosphate dephosphorylase (EC 3.6.1.-), encoded by k141_107_31 or k141_117_5 or k141_127_33 or k141_135_39 or k141_59_11.
- Dihydroneopterin ⇌ 6-hydroxymethyl dihydropterin + Glycolaldehyde in the cytosol. Dihydroneopterin aldolase reversible (EC 4.1.2.25), encoded by k141_140_8.
- 6-hydroxymethyl dihydropterin + ATP → 6-hydroxymethyl-dihydropterin pyrophosphate + AMP + H+ in the cytosol. 6-hydroxymethyl-dihydropterin pyrophosphokinase (EC 2.7.6.3), encoded by k141_118_16.
- GTP + 3 H2O → 2,5-Diamino-6-(ribosylamino)-4-(3H)-pyrimidinone 5'-phosphate + Formate + 2 H+ + Diphosphate in the cytosol. GTP cyclohydrolase II (25drapp) (EC 3.5.4.25), encoded by k141_31_70.
- 2,5-Diamino-6-(ribosylamino)-4-(3H)-pyrimidinone 5'-phosphate + H2O + H+ → 5-Amino-6-(5'-phosphoribosylamino)uracil + Ammonium in the cytosol. Diaminohydroxyphosphoribosylaminopryrimidine deaminase (25drapp) (EC 3.5.4.26), no gene assigned.
- 5-Amino-6-(5'-phosphoribosylamino)uracil + H+ + NADPH → 5-Amino-6-(5'-phosphoribitylamino)uracil + NADP+ in the cytosol. 5-amino-6-(5-phosphoribosylamino)uracil reductase (EC 1.1.1.193), encoded by k141_143_21.
- 5-Amino-6-(5'-phosphoribitylamino)uracil + H2O → 4-(1-D-Ribitylamino)-5-aminouracil + Phosphate in the cytosol. Pyrimidine phosphatase (EC 3.1.3.-, 3.1.3.104), encoded by k141_110_39 and k141_42_40.
- ATP + GTP → AMP + Guanosine 3'-diphosphate 5'-triphosphate + H+ in the cytosol. GTP diphosphokinase (EC 2.7.6.5), encoded by k141_16_61 or k141_66_28.
- Guanosine 3'-diphosphate 5'-triphosphate + H2O → GTP + Diphosphate in the cytosol. Guanosine 3'-diphosphate 5'-triphosphate 3'-diphosphatase (EC 3.1.7.2), encoded by k141_59_43 or k141_66_28.
- Chorismate ⇌ Isochorismate in the cytosol. Isochorismate synthase (EC 5.4.4.2), no gene assigned.
- H2O + Isochorismate → 2,3-Dihydro-2,3-dihydroxybenzoate + Pyruvate in the cytosol. Isochorismatase (EC 3.3.2.1), no gene assigned.
- ATP + L-Threonine → ADP + H+ + L-Threonine O-3-phosphate in the cytosol. L threonine kinase (EC 2.7.1.177), encoded by k141_66_49.
- 3-Methyl-2-oxobutanoate + H2O + 5,10-Methylenetetrahydrofolate → 2-Dehydropantoate + 5,6,7,8-Tetrahydrofolate in the cytosol. 3-methyl-2-oxobutanoate hydroxymethyltransferase (EC 2.1.2.11), encoded by k141_24_16.
- 2-Dehydropantoate + H+ + NADPH → NADP+ + (R)-Pantoate in the cytosol. 2-dehydropantoate 2-reductase (EC 1.1.1.169), encoded by k141_65_8.
- H2O + NAD+ → AMP + 2 H+ + NMN in the cytosol. NAD diphosphatase (EC 3.6.1.22, 3.6.1.9), encoded by k141_28_14.
- ATP + H+ + NMN → NAD+ + Diphosphate in the cytosol. Nicotinamide-nucleotide adenylyltransferase (EC 2.7.7.1, 2.7.7.18), encoded by k141_31_88.
- H2O + NMN → Ammonium + Nicotinate D-ribonucleotide in the cytosol. Nicotinamide-nucleotide amidase (EC 3.5.1.42), encoded by k141_17_9.
- ATP + NAD+ → ADP + H+ + NADP+ in the cytosol. NAD kinase (EC 2.7.1.23), encoded by k141_127_13.
- ATP + Deamino-NAD+ + Ammonium → AMP + H+ + NAD+ + Diphosphate in the cytosol. NAD synthase (nh3) (EC 6.3.1.5, 6.3.5.1), encoded by k141_23_14 or k141_81_124.
- O-Succinylbenzoyl-CoA → CoA + 1,4-Dihydroxy-2-naphthoate in the cytosol. Naphthoate synthase (EC 4.1.3.36), no gene assigned.
- 4-Amino-2-methyl-5-phosphomethylpyrimidine + ATP → 2-Methyl-4-amino-5-hydroxymethylpyrimidine diphosphate + ADP in the cytosol. Phosphomethylpyrimidine kinase (EC 2.7.4.7), no gene assigned.
- ATP + N Ribosylnicotinamide → ADP + H+ + NMN in the cytosol. Ribosylnicotinamide kinase (EC 2.7.1.22), no gene assigned.
- ATP + Thiamin → ADP + H+ + Thiamin monophosphate in the cytosol. Thiamine kinase (EC 2.7.1.89), no gene assigned.
- Hydroxymethylbilane → H2O + Uroporphyrinogen III in the cytosol. Uroporphyrinogen-III synthase (EC 4.2.1.75), no gene assigned.
- 4 H+ + Uroporphyrinogen III → 4 CO2 + Coproporphyrinogen III in the cytosol. Uroporphyrinogen decarboxylase (uroporphyrinogen III) (EC 4.1.1.37), no gene assigned.
- Coproporphyrinogen III + 2 H+ + O2 → 2 CO2 + 2 H2O + Protoporphyrinogen IX in the cytosol. Coproporphyrinogen oxidase (O2 required) (EC 1.3.3.3), encoded by k141_73_52.
- 1.5 O2 + Protoporphyrinogen IX → 3 H2O + Protoporphyrin in the cytosol. Protoporphyrinogen oxidase (aerobic) (EC 1.3.3.4), encoded by k141_107_27.
- Fe2+ + Protoporphyrin → 2 H+ + Protoheme in the cytosol. Ferrochelatase (EC 4.99.1.1), no gene assigned.
- 2 S-Adenosyl-L-methionine + Coproporphyrinogen III → 2 CO2 + 2 5'-Deoxyadenosine + 2 L-Methionine + Protoporphyrinogen IX in the cytosol. Oxygen Independent coproporphyrinogen-III oxidase (EC 1.3.98.3, 1.3.99.22), encoded by k141_73_52.
- 5'-Deoxyadenosine + H2O → 5'-deoxyribose + Adenine in the cytosol. 5'-deoxyadenosine nuclosidase, no gene assigned.